One carbon pool by folate in an organism or community that the file does not name
Subsystem of Pseudomonas_E_sp__S3_bc03__testmultiplegenomes_RAST_fbamodel_SEED_model (TheMEMOLab/SalmonMicrobialGenomeAtlas_SMGA), a genome-scale metabolic model of an organism or community that the file does not name. It holds 8 reactions and 8 genes.
The model file names no subsystems; reactions are grouped by the subsystem or pathway that their identifiers have in BiGG, VMH, KEGG or MetaCyc, so a group may be only a fragment of its pathway.

1. 5-methyltetrahydrofolate:NADP+ oxidoreductase, EC 1.5.1.20
   NADP + 5-Methyltetrahydrofolate ⇌ NADPH + H+ + 5-10-Methylenetetrahydrofolate  (cytosol_0)
   Genes: Pseudomonas_E_sp._S3_bc03__testmultiplegenomes.RAST.CDS.3218

2. 5,10-methylenetetrahydrofolate:NADP+ oxidoreductase, EC 1.5.1.5
   NADP + 5-10-Methylenetetrahydrofolate ⇌ NADPH + 5-10-Methenyltetrahydrofolate  (cytosol_0)
   Genes: Pseudomonas_E_sp._S3_bc03__testmultiplegenomes.RAST.CDS.5137

3. 5,10-Methenyltetrahydrofolate 5-hydrolase(decyclizing), EC 3.5.4.9
   H2O + 5-10-Methenyltetrahydrofolate ⇌ H+ + 10-Formyltetrahydrofolate  (cytosol_0)
   Genes: Pseudomonas_E_sp._S3_bc03__testmultiplegenomes.RAST.CDS.5137

4. rxn03005, EC 2.1.2.2
   2 H+ + Tetrahydrofolate + N-Formyl-GAR ⇌ H2O + 5-10-Methenyltetrahydrofolate + GAR  (cytosol_0)
   Genes: Pseudomonas_E_sp._S3_bc03__testmultiplegenomes.RAST.CDS.4831

5. S Aminomethyldihydrolipoylprotein 6S tetrahydrofolate aminomethyltransferase ammonia forming, EC 2.1.2.10
   H2O + 5-10-Methenyltetrahydrofolate ⇌ H+ + 5-Formyltetrahydrofolate  (cytosol_0)
   Genes: Pseudomonas_E_sp._S3_bc03__testmultiplegenomes.RAST.CDS.3655 or Pseudomonas_E_sp._S3_bc03__testmultiplegenomes.RAST.CDS.3297

6. 5-Formyltetrahydrofolate cyclo-ligase (ADP-forming), EC 6.3.3.2
   ATP + 5-Formyltetrahydrofolate → ADP + Phosphate + 5-10-Methenyltetrahydrofolate  (cytosol_0)
   Genes: Pseudomonas_E_sp._S3_bc03__testmultiplegenomes.RAST.CDS.3073

7. 5,6,7,8-Tetrahydrofolate:NADP+ oxidoreductase, EC 1.5.1.3
   NADP + Tetrahydrofolate ⇌ NADPH + H+ + Dihydrofolate  (cytosol_0)
   Genes: Pseudomonas_E_sp._S3_bc03__testmultiplegenomes.RAST.CDS.1781 or Pseudomonas_E_sp._S3_bc03__testmultiplegenomes.RAST.CDS.3150

8. Dihydrofolate:NADP+ oxidoreductase, EC 1.5.1.3
   NADP + Dihydrofolate ⇌ NADPH + H+ + Folate  (cytosol_0)
   Genes: Pseudomonas_E_sp._S3_bc03__testmultiplegenomes.RAST.CDS.1781 or Pseudomonas_E_sp._S3_bc03__testmultiplegenomes.RAST.CDS.3150

Genes: Pseudomonas_E_sp._S3_bc03__testmultiplegenomes.RAST.CDS.3218, Pseudomonas_E_sp._S3_bc03__testmultiplegenomes.RAST.CDS.5137, Pseudomonas_E_sp._S3_bc03__testmultiplegenomes.RAST.CDS.3073, Pseudomonas_E_sp._S3_bc03__testmultiplegenomes.RAST.CDS.4831, Pseudomonas_E_sp._S3_bc03__testmultiplegenomes.RAST.CDS.3655, Pseudomonas_E_sp._S3_bc03__testmultiplegenomes.RAST.CDS.3297, Pseudomonas_E_sp._S3_bc03__testmultiplegenomes.RAST.CDS.1781, Pseudomonas_E_sp._S3_bc03__testmultiplegenomes.RAST.CDS.3150